One subsystem of 342451.11 (emmamglass/PATHGENN), a genome-scale metabolic model of Staphylococcus saprophyticus subsp. saprophyticus ATCC 15305 = NCTC 7292: 3 reactions and 5 genes.
The model file names no subsystems; reactions are grouped by the subsystem or pathway that their identifiers have in BiGG, VMH, KEGG or MetaCyc, so a group may be only a fragment of its pathway.
Identifiers like ssp:SSP2427 are KEGG genes, often of other species, which seem to stand in for this genome's matching genes.

1. rxn03798, EC 2.8.3.1
   Acetate + Lactoyl-CoA <-> Acetyl-CoA + L-Lactate  (cytosol)
   Genes: ssp:SSP2427

2. Acrylamidase, EC 3.5.1.4
   Acrylamide + H2O -> Acrylate + NH3  (cytosol)
   Genes: lagg:B0E33_10030 or vei:Veis_0353

3. rxn03704, EC 1.13.11.2
   3-Vinylcatechol + O2 -> 2-Hydroxy-6-oxoocta-2,4,7-trienoate + H+  (cytosol)
   Genes: ssp:SSP0383 or ssp:SSP1577

Subsystem: Styrene degradation